One subsystem of C3R15 (sirno/niche_expansion_data), a genome-scale metabolic model of an organism or community that the file does not name: 3 reactions and 4 genes.
The model file names no subsystems; reactions are grouped by the subsystem or pathway that their identifiers have in BiGG, VMH, KEGG or MetaCyc, so a group may be only a fragment of its pathway.

1. Hydroxyacylglutathione hydrolase, EC 3.1.2.6
   H2O + (R)-S-Lactoylglutathione => Reduced glutathione + H+ + D-Lactate  (cytosol)
   Genes: SEED_fig_6666666_289271_peg_1683

2. Methylglyoxal synthase, EC 4.2.3.3
   Dihydroxyacetone phosphate => Methylglyoxal + Phosphate  (cytosol)
   Genes: SEED_fig_6666666_289271_peg_2294 (can also be spontaneous)

3. Aldose reductase (methylglyoxal), EC 1.1.1.-
   H+ + Methylglyoxal + NADPH => Acetol + NADP+  (cytosol)
   Genes: SEED_fig_6666666_289271_peg_1895 or SEED_fig_6666666_289271_peg_2058

Subsystem: Methylglyoxal Metabolism